One subsystem of Model Exported from COBRA Toolbox (emilpaulitz/PCM), a genome-scale metabolic model of Arabidopsis thaliana: 3 reactions and 8 genes.

- alpha-Ketoglutarate, 2-Oxoglutarate + Glutamine + 2 H+, proton + 2 Reduced ferredoxin → 2 Glutamate + 2 Oxidized ferredoxin in the chloroplast. L-glutamate:ferredoxin oxidoreductase (transaminating) (EC 1.4.7.1), encoded by HHK36_019642 or HHK36_027524 or lcl_JABCRI010000021.1_prot_KAF8380054.1_187.
- Adenosine 5-triphosphate + Ammonia + Glutamate → Adenosine 5-diphosphate + Orthophosphate + Glutamine + H+, proton in the chloroplast. Gln synthetase (EC 6.3.1.2), encoded by lcl_JABCRI010000004.1_prot_KAF8407592.1_805 or lcl_JABCRI010000008.1_prot_KAF8401616.1_434 or lcl_JABCRI010000010.1_prot_KAF8398938.1_307 or lcl_JABCRI010000018.1_prot_KAF8389954.1_428 or lcl_JABCRI010000023.1_prot_KAF8378589.1_605.
- NADH + alpha-Ketoglutarate, 2-Oxoglutarate + Glutamine + H+, proton → NAD+ + 2 Glutamate in the chloroplast. L-glutamate:NAD+ oxidoreductase (transaminating) (EC 1.4.1.14), encoded by lcl_JABCRI010000021.1_prot_KAF8380054.1_187.

Subsystem: MetaCyc:Inorganic Nitrogen Assimilation